Transport in an organism or community that the file does not name (part 1 of 2)
Subsystem of Aliivibrio_sp_S50_bc45_testmultiplegenomes (TheMEMOLab/SalmonMicrobialGenomeAtlas_SMGA), a genome-scale metabolic model of an organism or community that the file does not name. It holds 145 reactions and 222 genes.
The model file names no subsystems; reactions are grouped by the subsystem or pathway that their identifiers have in BiGG, VMH, KEGG or MetaCyc, so a group may be only a fragment of its pathway.

1. trehalose transport via PEP Pyr PTS (R_rxn02005)
   Trehalose [extracellular space] + Phosphoenolpyruvate [cytosol] <-> Pyruvate [cytosol] + Alpha,alpha'-Trehalose 6-phosphate [cytosol]
   Genes: Aliivibrio_sp._S50_bc45__testmultiplegenomes.RAST.CDS.3028 or Aliivibrio_sp._S50_bc45__testmultiplegenomes.RAST.CDS.3028 or (Aliivibrio_sp._S50_bc45__testmultiplegenomes.RAST.CDS.2617 or Aliivibrio_sp._S50_bc45__testmultiplegenomes.RAST.CDS.3688)

2. N Acetyl D glucosamine transport via PEP Pyr PTS (R_rxn05485)
   N-Acetyl-D-glucosamine [extracellular space] + Phosphoenolpyruvate [cytosol] <-> Pyruvate [cytosol] + N-Acetyl-D-glucosamine 6-phosphate [cytosol]
   Genes: Aliivibrio_sp._S50_bc45__testmultiplegenomes.RAST.CDS.2617 or Aliivibrio_sp._S50_bc45__testmultiplegenomes.RAST.CDS.3688

3. arbutin transport via PEP Pyr PTS (R_rxn05501)
   Arbutin [extracellular space] + Phosphoenolpyruvate [cytosol] <-> Pyruvate [cytosol] + Arbutin 6-phosphate [cytosol]
   Genes: Aliivibrio_sp._S50_bc45__testmultiplegenomes.RAST.CDS.2617 or Aliivibrio_sp._S50_bc45__testmultiplegenomes.RAST.CDS.3688

4. cellobiose transport via PEP Pyr PTS (R_rxn05518)
   Cellobiose [extracellular space] + Phosphoenolpyruvate [cytosol] <-> Pyruvate [cytosol] + 6-Phospho-beta-D-glucosyl-(1,4)-D-glucose [cytosol]
   Genes: Aliivibrio_sp._S50_bc45__testmultiplegenomes.RAST.CDS.1830 or Aliivibrio_sp._S50_bc45__testmultiplegenomes.RAST.CDS.1829

5. D fructose transport via PEP Pyr PTS (R_rxn05560)
   D-Fructose [extracellular space] + Phosphoenolpyruvate [cytosol] <-> Pyruvate [cytosol] + D-Fructose 1-phosphate [cytosol]
   Genes: (Aliivibrio_sp._S50_bc45__testmultiplegenomes.RAST.CDS.4175 or Aliivibrio_sp._S50_bc45__testmultiplegenomes.RAST.CDS.3452) or (Aliivibrio_sp._S50_bc45__testmultiplegenomes.RAST.CDS.3691 and (Aliivibrio_sp._S50_bc45__testmultiplegenomes.RAST.CDS.3688 or Aliivibrio_sp._S50_bc45__testmultiplegenomes.RAST.CDS.2617)) or Aliivibrio_sp._S50_bc45__testmultiplegenomes.RAST.CDS.3452 or (Aliivibrio_sp._S50_bc45__testmultiplegenomes.RAST.CDS.4125 or Aliivibrio_sp._S50_bc45__testmultiplegenomes.RAST.CDS.3450 or Aliivibrio_sp._S50_bc45__testmultiplegenomes.RAST.CDS.4175) or (Aliivibrio_sp._S50_bc45__testmultiplegenomes.RAST.CDS.4175 or Aliivibrio_sp._S50_bc45__testmultiplegenomes.RAST.CDS.4125 or Aliivibrio_sp._S50_bc45__testmultiplegenomes.RAST.CDS.3450)

6. Galactitol transport via PEP Pyr PTS (R_rxn05567)
   Galactitol [extracellular space] + Phosphoenolpyruvate [cytosol] <-> Pyruvate [cytosol] + Galactitol 1-phosphate [cytosol]
   Genes: Aliivibrio_sp._S50_bc45__testmultiplegenomes.RAST.CDS.2617 or Aliivibrio_sp._S50_bc45__testmultiplegenomes.RAST.CDS.3688

7. D glucosamine transport via PEP Pyr PTS (R_rxn05569)
   D-Glucosamine [extracellular space] + Phosphoenolpyruvate [cytosol] <-> Pyruvate [cytosol] + D-Glucosamine 6-phosphate [cytosol]
   Genes: Aliivibrio_sp._S50_bc45__testmultiplegenomes.RAST.CDS.2617 or Aliivibrio_sp._S50_bc45__testmultiplegenomes.RAST.CDS.3688

8. maltose transport via PEP Pyr PTS (R_rxn05607)
   Maltose [extracellular space] + Phosphoenolpyruvate [cytosol] <-> Pyruvate [cytosol] + Maltose 6'-phosphate [cytosol]
   Genes: (Aliivibrio_sp._S50_bc45__testmultiplegenomes.RAST.CDS.225 or Aliivibrio_sp._S50_bc45__testmultiplegenomes.RAST.CDS.3253) or (Aliivibrio_sp._S50_bc45__testmultiplegenomes.RAST.CDS.3688 or Aliivibrio_sp._S50_bc45__testmultiplegenomes.RAST.CDS.2617) or Aliivibrio_sp._S50_bc45__testmultiplegenomes.RAST.CDS.1850 or Aliivibrio_sp._S50_bc45__testmultiplegenomes.RAST.CDS.1850

9. D mannose transport via PEP Pyr PTS (R_rxn05610)
   D-Mannose [extracellular space] + Phosphoenolpyruvate [cytosol] <-> Pyruvate [cytosol] + D-Mannose 6-phosphate [cytosol]
   Genes: (Aliivibrio_sp._S50_bc45__testmultiplegenomes.RAST.CDS.3688 or Aliivibrio_sp._S50_bc45__testmultiplegenomes.RAST.CDS.2617) or Aliivibrio_sp._S50_bc45__testmultiplegenomes.RAST.CDS.4179 or Aliivibrio_sp._S50_bc45__testmultiplegenomes.RAST.CDS.4179 or Aliivibrio_sp._S50_bc45__testmultiplegenomes.RAST.CDS.4179

10. Mannose 6 phosphate transport via phosphate antiport periplasm (R_rxn08879)
   2 Phosphate [cytosol] + D-Mannose 6-phosphate [extracellular space] <-> 2 Phosphate [extracellular space] + D-Mannose 6-phosphate [cytosol]
   Genes: Aliivibrio_sp._S50_bc45__testmultiplegenomes.RAST.CDS.3630

11. mannitol transport via PEP Pyr PTS (R_rxn05617)
   D-Mannitol [extracellular space] + Phosphoenolpyruvate [cytosol] <-> Pyruvate [cytosol] + D-Mannitol 1-phosphate [cytosol]
   Genes: (Aliivibrio_sp._S50_bc45__testmultiplegenomes.RAST.CDS.3688 or Aliivibrio_sp._S50_bc45__testmultiplegenomes.RAST.CDS.2617) or Aliivibrio_sp._S50_bc45__testmultiplegenomes.RAST.CDS.3608 or (Aliivibrio_sp._S50_bc45__testmultiplegenomes.RAST.CDS.3607 or Aliivibrio_sp._S50_bc45__testmultiplegenomes.RAST.CDS.317) or (Aliivibrio_sp._S50_bc45__testmultiplegenomes.RAST.CDS.3607 or Aliivibrio_sp._S50_bc45__testmultiplegenomes.RAST.CDS.317) or Aliivibrio_sp._S50_bc45__testmultiplegenomes.RAST.CDS.317

12. salicin transport via PEP Pyr PTS (R_rxn05647)
   Salicin [extracellular space] + Phosphoenolpyruvate [cytosol] <-> Pyruvate [cytosol] + salc6p [cytosol]
   Genes: Aliivibrio_sp._S50_bc45__testmultiplegenomes.RAST.CDS.2617 or Aliivibrio_sp._S50_bc45__testmultiplegenomes.RAST.CDS.3688

13. sucrose transport via PEP Pyr PTS (R_rxn05655)
   Sucrose [extracellular space] + Phosphoenolpyruvate [cytosol] <-> Pyruvate [cytosol] + Sucrose 6-phosphate [cytosol]
   Genes: Aliivibrio_sp._S50_bc45__testmultiplegenomes.RAST.CDS.2617 or Aliivibrio_sp._S50_bc45__testmultiplegenomes.RAST.CDS.3688

14. N acetylmuramate transport via PEP Pyr PTS periplasm (R_rxn08048)
   N-Acetylmuramate [extracellular space] + Phosphoenolpyruvate [cytosol] <-> Pyruvate [cytosol] + N-acetylmuramate 6-phosphate [cytosol]
   Genes: Aliivibrio_sp._S50_bc45__testmultiplegenomes.RAST.CDS.1674 or Aliivibrio_sp._S50_bc45__testmultiplegenomes.RAST.CDS.1674

15. RXN0 2522cp (R_rxn08882)
   2(alpha-D-Mannosyl)-D-glycerate [extracellular space] + Phosphoenolpyruvate [cytosol] <-> Pyruvate [cytosol] + 2(alpha-D-Mannosyl-6-phosphate)-D-glycerate [cytosol]
   Genes: Aliivibrio_sp._S50_bc45__testmultiplegenomes.RAST.CDS.3625 or Aliivibrio_sp._S50_bc45__testmultiplegenomes.RAST.CDS.3625 or Aliivibrio_sp._S50_bc45__testmultiplegenomes.RAST.CDS.3625

16. D sorbitol transport via PEP Pyr PTS periplasm (R_rxn09242)
   D-Sorbitol [extracellular space] + Phosphoenolpyruvate [cytosol] <-> Pyruvate [cytosol] + D-Sorbitol 6-phosphate [cytosol]
   Genes: Aliivibrio_sp._S50_bc45__testmultiplegenomes.RAST.CDS.2617 or Aliivibrio_sp._S50_bc45__testmultiplegenomes.RAST.CDS.3688

17. phosphate transporting ATPase (R_rxn05145), EC 3.6.3.27, 3.A.1.7.-, 7.3.2.1
   ATP [cytosol] + H2O [cytosol] + Phosphate [extracellular space] -> H+ [cytosol] + ADP [cytosol] + 2 Phosphate [cytosol]
   Genes: (Aliivibrio_sp._S50_bc45__testmultiplegenomes.RAST.CDS.3065 or Aliivibrio_sp._S50_bc45__testmultiplegenomes.RAST.CDS.2709 or Aliivibrio_sp._S50_bc45__testmultiplegenomes.RAST.CDS.2311 or Aliivibrio_sp._S50_bc45__testmultiplegenomes.RAST.CDS.2312) or (Aliivibrio_sp._S50_bc45__testmultiplegenomes.RAST.CDS.2708 or Aliivibrio_sp._S50_bc45__testmultiplegenomes.RAST.CDS.2313) or (Aliivibrio_sp._S50_bc45__testmultiplegenomes.RAST.CDS.2315 or Aliivibrio_sp._S50_bc45__testmultiplegenomes.RAST.CDS.2705) or Aliivibrio_sp._S50_bc45__testmultiplegenomes.RAST.CDS.4159 or (Aliivibrio_sp._S50_bc45__testmultiplegenomes.RAST.CDS.2706 or Aliivibrio_sp._S50_bc45__testmultiplegenomes.RAST.CDS.2314 or Aliivibrio_sp._S50_bc45__testmultiplegenomes.RAST.CDS.2707)

18. Heme transport via ABC system (R_rxn05148)
   ATP [cytosol] + H2O [cytosol] + Protoheme [extracellular space] -> H+ [cytosol] + ADP [cytosol] + Phosphate [cytosol] + Protoheme [cytosol]
   Genes: Aliivibrio_sp._S50_bc45__testmultiplegenomes.RAST.CDS.2540 or Aliivibrio_sp._S50_bc45__testmultiplegenomes.RAST.CDS.2539 or Aliivibrio_sp._S50_bc45__testmultiplegenomes.RAST.CDS.2541 or Aliivibrio_sp._S50_bc45__testmultiplegenomes.RAST.CDS.2538

19. zinc transport via ABC system (R_rxn05150), EC 3.A.1.15.-, 7.2.2.s
   ATP [cytosol] + H2O [cytosol] + Zinc [extracellular space] -> H+ [cytosol] + ADP [cytosol] + Phosphate [cytosol] + Zinc [cytosol]
   Genes: Aliivibrio_sp._S50_bc45__testmultiplegenomes.RAST.CDS.1372 or Aliivibrio_sp._S50_bc45__testmultiplegenomes.RAST.CDS.1370 or Aliivibrio_sp._S50_bc45__testmultiplegenomes.RAST.CDS.1371

20. sulfate transporting ATPase (R_rxn05153), EC 3.6.3.25
   ATP [cytosol] + H2O [cytosol] + Sulfate [extracellular space] -> H+ [cytosol] + ADP [cytosol] + Phosphate [cytosol] + Sulfate [cytosol]
   Genes: Aliivibrio_sp._S50_bc45__testmultiplegenomes.RAST.CDS.2614

21. sulfate transport in via proton symport (R_rxn05651), EC 2.A.53.-.-
   H+ [extracellular space] + Sulfate [extracellular space] <-> H+ [cytosol] + Sulfate [cytosol]
   Genes: Aliivibrio_sp._S50_bc45__testmultiplegenomes.RAST.CDS.3834 or Aliivibrio_sp._S50_bc45__testmultiplegenomes.RAST.CDS.2454 or Aliivibrio_sp._S50_bc45__testmultiplegenomes.RAST.CDS.3809

22. ATP phosphohydrolase polar amino acid importing (R_rxn05154), EC 3.6.3.21, 3.A.1.3.-
   ATP [cytosol] + H2O [cytosol] + L-Arginine [extracellular space] -> H+ [cytosol] + ADP [cytosol] + Phosphate [cytosol] + L-Arginine [cytosol]
   Genes: Aliivibrio_sp._S50_bc45__testmultiplegenomes.RAST.CDS.2287 or Aliivibrio_sp._S50_bc45__testmultiplegenomes.RAST.CDS.2285

23. TRANS RXNBWI 115637cemaizeexpARG (R_rxn05303)
   L-Arginine [extracellular space] + H+ [extracellular space] <-> H+ [cytosol] + L-Arginine [cytosol]
   Genes: unknown gene

24. arginineornithine antiporter periplasm (R_rxn08153)
   L-Arginine [extracellular space] + Ornithine [cytosol] <-> Ornithine [extracellular space] + L-Arginine [cytosol]
   Genes: Aliivibrio_sp._S50_bc45__testmultiplegenomes.RAST.CDS.2621

25. ornithine transport via ABC system (R_rxn05156), EC 3.6.3.21
   ATP [cytosol] + H2O [cytosol] + Ornithine [extracellular space] -> H+ [cytosol] + ADP [cytosol] + Phosphate [cytosol] + Ornithine [cytosol]
   Genes: Aliivibrio_sp._S50_bc45__testmultiplegenomes.RAST.CDS.2286 or Aliivibrio_sp._S50_bc45__testmultiplegenomes.RAST.CDS.2287 or Aliivibrio_sp._S50_bc45__testmultiplegenomes.RAST.CDS.2285 or Aliivibrio_sp._S50_bc45__testmultiplegenomes.RAST.CDS.2284

26. putrescineornithine antiporter periplasm (R_rxn09214)
   Putrescine [extracellular space] + Ornithine [cytosol] <-> Ornithine [extracellular space] + Putrescine [cytosol]
   Genes: Aliivibrio_sp._S50_bc45__testmultiplegenomes.RAST.CDS.3922

27. monosaccharide transporting ATPase (R_rxn05160), EC 3.6.3.17
   ATP [cytosol] + H2O [cytosol] + D-Ribose [extracellular space] -> H+ [cytosol] + ADP [cytosol] + Phosphate [cytosol] + D-Ribose [cytosol]
   Genes: Aliivibrio_sp._S50_bc45__testmultiplegenomes.RAST.CDS.2072 or Aliivibrio_sp._S50_bc45__testmultiplegenomes.RAST.CDS.2073 or Aliivibrio_sp._S50_bc45__testmultiplegenomes.RAST.CDS.2070 or Aliivibrio_sp._S50_bc45__testmultiplegenomes.RAST.CDS.2071

28. putrescine transport via ABC system (R_rxn05163), EC 3.6.3.31
   ATP [cytosol] + H2O [cytosol] + Putrescine [extracellular space] -> H+ [cytosol] + ADP [cytosol] + Phosphate [cytosol] + Putrescine [cytosol]
   Genes: Aliivibrio_sp._S50_bc45__testmultiplegenomes.RAST.CDS.1914 or (Aliivibrio_sp._S50_bc45__testmultiplegenomes.RAST.CDS.1915 or Aliivibrio_sp._S50_bc45__testmultiplegenomes.RAST.CDS.1916) or (Aliivibrio_sp._S50_bc45__testmultiplegenomes.RAST.CDS.1912 or Aliivibrio_sp._S50_bc45__testmultiplegenomes.RAST.CDS.3778) or Aliivibrio_sp._S50_bc45__testmultiplegenomes.RAST.CDS.1913

29. ATP phosphohydrolase polar amino acid importing (R_rxn05164), EC 3.6.3.21
   ATP [cytosol] + H2O [cytosol] + L-Histidine [extracellular space] -> H+ [cytosol] + ADP [cytosol] + Phosphate [cytosol] + L-Histidine [cytosol]
   Genes: Aliivibrio_sp._S50_bc45__testmultiplegenomes.RAST.CDS.2286 or Aliivibrio_sp._S50_bc45__testmultiplegenomes.RAST.CDS.2284

30. TRANS RXNBWI 115637cemaizeexpHIS (R_rxn05299)
   H+ [extracellular space] + L-Histidine [extracellular space] <-> H+ [cytosol] + L-Histidine [cytosol]
   Genes: unknown gene

31. TRANS RXNAVI 26732cebrachyexpCPD 3609 (R_rxn05170), EC 3.6.3.18, 3.6.3.19, 3.A.1.1.-
   ATP [cytosol] + H2O [cytosol] + Maltose [extracellular space] -> H+ [cytosol] + ADP [cytosol] + Phosphate [cytosol] + Maltose [cytosol]
   Genes: (Aliivibrio_sp._S50_bc45__testmultiplegenomes.RAST.CDS.1859 or Aliivibrio_sp._S50_bc45__testmultiplegenomes.RAST.CDS.3957 or Aliivibrio_sp._S50_bc45__testmultiplegenomes.RAST.CDS.3254 or Aliivibrio_sp._S50_bc45__testmultiplegenomes.RAST.CDS.3589 or Aliivibrio_sp._S50_bc45__testmultiplegenomes.RAST.CDS.3289 or Aliivibrio_sp._S50_bc45__testmultiplegenomes.RAST.CDS.3507) or Aliivibrio_sp._S50_bc45__testmultiplegenomes.RAST.CDS.3779 or (Aliivibrio_sp._S50_bc45__testmultiplegenomes.RAST.CDS.3253 or Aliivibrio_sp._S50_bc45__testmultiplegenomes.RAST.CDS.225) or (Aliivibrio_sp._S50_bc45__testmultiplegenomes.RAST.CDS.3288 or Aliivibrio_sp._S50_bc45__testmultiplegenomes.RAST.CDS.3252 or Aliivibrio_sp._S50_bc45__testmultiplegenomes.RAST.CDS.3588 or Aliivibrio_sp._S50_bc45__testmultiplegenomes.RAST.CDS.3508) or Aliivibrio_sp._S50_bc45__testmultiplegenomes.RAST.CDS.3780 or (Aliivibrio_sp._S50_bc45__testmultiplegenomes.RAST.CDS.3250 or Aliivibrio_sp._S50_bc45__testmultiplegenomes.RAST.CDS.3594 or Aliivibrio_sp._S50_bc45__testmultiplegenomes.RAST.CDS.3510 or Aliivibrio_sp._S50_bc45__testmultiplegenomes.RAST.CDS.3290) or (Aliivibrio_sp._S50_bc45__testmultiplegenomes.RAST.CDS.3509 or Aliivibrio_sp._S50_bc45__testmultiplegenomes.RAST.CDS.3286 or Aliivibrio_sp._S50_bc45__testmultiplegenomes.RAST.CDS.3251 or Aliivibrio_sp._S50_bc45__testmultiplegenomes.RAST.CDS.3587 or Aliivibrio_sp._S50_bc45__testmultiplegenomes.RAST.CDS.3287)

32. nickel transport via ABC system (R_rxn05174), EC 3.6.3.24, 7.2.2.i
   ATP [cytosol] + H2O [cytosol] + Nickel [extracellular space] -> H+ [cytosol] + ADP [cytosol] + Phosphate [cytosol] + Nickel [cytosol]
   Genes: (Aliivibrio_sp._S50_bc45__testmultiplegenomes.RAST.CDS.1231 or Aliivibrio_sp._S50_bc45__testmultiplegenomes.RAST.CDS.1230) or (Aliivibrio_sp._S50_bc45__testmultiplegenomes.RAST.CDS.1228 or Aliivibrio_sp._S50_bc45__testmultiplegenomes.RAST.CDS.3819) or Aliivibrio_sp._S50_bc45__testmultiplegenomes.RAST.CDS.1206 or Aliivibrio_sp._S50_bc45__testmultiplegenomes.RAST.CDS.1205 or Aliivibrio_sp._S50_bc45__testmultiplegenomes.RAST.CDS.1203 or Aliivibrio_sp._S50_bc45__testmultiplegenomes.RAST.CDS.1204 or (Aliivibrio_sp._S50_bc45__testmultiplegenomes.RAST.CDS.479 or Aliivibrio_sp._S50_bc45__testmultiplegenomes.RAST.CDS.3818 or Aliivibrio_sp._S50_bc45__testmultiplegenomes.RAST.CDS.1227 or Aliivibrio_sp._S50_bc45__testmultiplegenomes.RAST.CDS.480) or Aliivibrio_sp._S50_bc45__testmultiplegenomes.RAST.CDS.1207

33. thiamine transport via ABC system (R_rxn05177), EC 7.6.2.p
   ATP [cytosol] + H2O [cytosol] + Thiamin [extracellular space] -> H+ [cytosol] + ADP [cytosol] + Phosphate [cytosol] + Thiamin [cytosol]
   Genes: (Aliivibrio_sp._S50_bc45__testmultiplegenomes.RAST.CDS.787 or Aliivibrio_sp._S50_bc45__testmultiplegenomes.RAST.CDS.788) and Aliivibrio_sp._S50_bc45__testmultiplegenomes.RAST.CDS.786 and Aliivibrio_sp._S50_bc45__testmultiplegenomes.RAST.CDS.789

34. Thiamine transporter (R_rxn09657)
   H+ [extracellular space] + Thiamin [extracellular space] <-> H+ [cytosol] + Thiamin [cytosol]
   Genes: unknown gene

35. Glycine betaine transport via ABC system (R_rxn05181), EC 3.A.1.12.-
   ATP [cytosol] + H2O [cytosol] + Glycine betaine [extracellular space] -> H+ [cytosol] + ADP [cytosol] + Phosphate [cytosol] + Glycine betaine [cytosol]
   Genes: (Aliivibrio_sp._S50_bc45__testmultiplegenomes.RAST.CDS.3551 or Aliivibrio_sp._S50_bc45__testmultiplegenomes.RAST.CDS.3836) or Aliivibrio_sp._S50_bc45__testmultiplegenomes.RAST.CDS.3549 or Aliivibrio_sp._S50_bc45__testmultiplegenomes.RAST.CDS.3550

36. Glycine betaine transport via proton symport reversible (R_rxn05579), EC 2.A.1.6.-
   Glycine betaine [extracellular space] + H+ [extracellular space] <-> H+ [cytosol] + Glycine betaine [cytosol]
   Genes: Aliivibrio_sp._S50_bc45__testmultiplegenomes.RAST.CDS.1221 or Aliivibrio_sp._S50_bc45__testmultiplegenomes.RAST.CDS.1679 or Aliivibrio_sp._S50_bc45__testmultiplegenomes.RAST.CDS.2007

37. D methionine transport via ABC system (R_rxn05183), EC 7.4.2.j
   ATP [cytosol] + H2O [cytosol] + D-Methionine [extracellular space] -> H+ [cytosol] + ADP [cytosol] + Phosphate [cytosol] + D-Methionine [cytosol]
   Genes: Aliivibrio_sp._S50_bc45__testmultiplegenomes.RAST.CDS.1213 and Aliivibrio_sp._S50_bc45__testmultiplegenomes.RAST.CDS.1212

38. Vitamin ABC transport (R_rxn05187)
   ATP [cytosol] + H2O [cytosol] + cbl3 [extracellular space] -> H+ [cytosol] + ADP [cytosol] + Phosphate [cytosol] + cbl3 [cytosol]
   Genes: Aliivibrio_sp._S50_bc45__testmultiplegenomes.RAST.CDS.3936

39. ATP phosphohydrolase ferric ion transporting (R_rxn05195), EC 3.6.3.30, 7.2.2.e
   ATP [cytosol] + H2O [cytosol] + Iron (Fe3+) [extracellular space] -> H+ [cytosol] + ADP [cytosol] + Phosphate [cytosol] + Iron (Fe3+) [cytosol]
   Genes: unknown gene

40. Uracil permease (R_rxn05197), EC 2.A.40.-.-
   H+ [extracellular space] + Uracil [extracellular space] <-> H+ [cytosol] + Uracil [cytosol]
   Genes: Aliivibrio_sp._S50_bc45__testmultiplegenomes.RAST.CDS.2648 or Aliivibrio_sp._S50_bc45__testmultiplegenomes.RAST.CDS.2648

41. TRANS RXNBWI 115572cemaizeexpHYPOXANTHINE (R_rxn05201)
   H+ [extracellular space] + Hypoxanthine [extracellular space] <-> H+ [cytosol] + Hypoxanthine [cytosol]
   Genes: Aliivibrio_sp._S50_bc45__testmultiplegenomes.RAST.CDS.3565

42. TRANS RXN 206ce (R_rxn05202), EC 2.A.40.-.-
   H+ [extracellular space] + Xanthine [extracellular space] <-> H+ [cytosol] + Xanthine [cytosol]
   Genes: Aliivibrio_sp._S50_bc45__testmultiplegenomes.RAST.CDS.639 or Aliivibrio_sp._S50_bc45__testmultiplegenomes.RAST.CDS.639

43. Transport of deoxycytidine extracellular (R_rxn05205)
   Deoxycytidine [extracellular space] + H+ [extracellular space] <-> H+ [cytosol] + Deoxycytidine [cytosol]
   Genes: Aliivibrio_sp._S50_bc45__testmultiplegenomes.RAST.CDS.2748 or Aliivibrio_sp._S50_bc45__testmultiplegenomes.RAST.CDS.1029 or Aliivibrio_sp._S50_bc45__testmultiplegenomes.RAST.CDS.1919 or Aliivibrio_sp._S50_bc45__testmultiplegenomes.RAST.CDS.1650

44. TRANS RXNBWI 115525cemaizeexpNA plus (R_rxn05209)
   2 H+ [cytosol] + Sodium [extracellular space] <-> 2 H+ [extracellular space] + Sodium [cytosol]
   Genes: Aliivibrio_sp._S50_bc45__testmultiplegenomes.RAST.CDS.2020 or Aliivibrio_sp._S50_bc45__testmultiplegenomes.RAST.CDS.2641 or Aliivibrio_sp._S50_bc45__testmultiplegenomes.RAST.CDS.565 or (Aliivibrio_sp._S50_bc45__testmultiplegenomes.RAST.CDS.1856 and Aliivibrio_sp._S50_bc45__testmultiplegenomes.RAST.CDS.4171) or Aliivibrio_sp._S50_bc45__testmultiplegenomes.RAST.CDS.4171 or Aliivibrio_sp._S50_bc45__testmultiplegenomes.RAST.CDS.326 or (Aliivibrio_sp._S50_bc45__testmultiplegenomes.RAST.CDS.3185 or Aliivibrio_sp._S50_bc45__testmultiplegenomes.RAST.CDS.1436) or Aliivibrio_sp._S50_bc45__testmultiplegenomes.RAST.CDS.2539 or Aliivibrio_sp._S50_bc45__testmultiplegenomes.RAST.CDS.2541 or Aliivibrio_sp._S50_bc45__testmultiplegenomes.RAST.CDS.2538 or Aliivibrio_sp._S50_bc45__testmultiplegenomes.RAST.CDS.2540 or Aliivibrio_sp._S50_bc45__testmultiplegenomes.RAST.CDS.3806 or Aliivibrio_sp._S50_bc45__testmultiplegenomes.RAST.CDS.909 or (Aliivibrio_sp._S50_bc45__testmultiplegenomes.RAST.CDS.3347 or Aliivibrio_sp._S50_bc45__testmultiplegenomes.RAST.CDS.3348)

45. Alanine Sodium symporter (R_rxn05215)
   L-Alanine [extracellular space] + Sodium [extracellular space] -> L-Alanine [cytosol] + Sodium [cytosol]
   Genes: Aliivibrio_sp._S50_bc45__testmultiplegenomes.RAST.CDS.2741 or Aliivibrio_sp._S50_bc45__testmultiplegenomes.RAST.CDS.46

46. TRANS RXNBWI 115637cemaizeexpL ALPHA ALANINE (R_rxn05496)
   L-Alanine [extracellular space] + H+ [extracellular space] <-> H+ [cytosol] + L-Alanine [cytosol]
   Genes: Aliivibrio_sp._S50_bc45__testmultiplegenomes.RAST.CDS.46 or Aliivibrio_sp._S50_bc45__testmultiplegenomes.RAST.CDS.2741

47. TRANS RXNBWI 115637cemaizeexpL ASPARTATE (R_rxn05217)
   L-Aspartate [extracellular space] + H+ [extracellular space] <-> H+ [cytosol] + L-Aspartate [cytosol]
   Genes: Aliivibrio_sp._S50_bc45__testmultiplegenomes.RAST.CDS.1715 or Aliivibrio_sp._S50_bc45__testmultiplegenomes.RAST.CDS.1582

48. nonpolar amino acid transporting ATPase (R_rxn05219), EC 3.6.3.22
   ATP [cytosol] + H2O [cytosol] + L-Methionine [extracellular space] -> H+ [cytosol] + ADP [cytosol] + Phosphate [cytosol] + L-Methionine [cytosol]
   Genes: (Aliivibrio_sp._S50_bc45__testmultiplegenomes.RAST.CDS.1212 and Aliivibrio_sp._S50_bc45__testmultiplegenomes.RAST.CDS.1213) or Aliivibrio_sp._S50_bc45__testmultiplegenomes.RAST.CDS.1214

49. TRANS RXNBWI 115637cemaizeexpMET (R_rxn09672)
   H+ [extracellular space] + L-Methionine [extracellular space] <-> H+ [cytosol] + L-Methionine [cytosol]
   Genes: unknown gene

50. D glucose transport via PEP Pyr PTS (R_rxn05226)
   D-Glucose [extracellular space] + Phosphoenolpyruvate [cytosol] -> Pyruvate [cytosol] + D-Glucose 6-phosphate [cytosol]
   Genes: (Aliivibrio_sp._S50_bc45__testmultiplegenomes.RAST.CDS.2617 or Aliivibrio_sp._S50_bc45__testmultiplegenomes.RAST.CDS.3688) or Aliivibrio_sp._S50_bc45__testmultiplegenomes.RAST.CDS.1850 or Aliivibrio_sp._S50_bc45__testmultiplegenomes.RAST.CDS.2618 or (Aliivibrio_sp._S50_bc45__testmultiplegenomes.RAST.CDS.3260 or Aliivibrio_sp._S50_bc45__testmultiplegenomes.RAST.CDS.2436) or (Aliivibrio_sp._S50_bc45__testmultiplegenomes.RAST.CDS.3336 or Aliivibrio_sp._S50_bc45__testmultiplegenomes.RAST.CDS.4018) or Aliivibrio_sp._S50_bc45__testmultiplegenomes.RAST.CDS.2616 or (Aliivibrio_sp._S50_bc45__testmultiplegenomes.RAST.CDS.2436 or Aliivibrio_sp._S50_bc45__testmultiplegenomes.RAST.CDS.3260) or Aliivibrio_sp._S50_bc45__testmultiplegenomes.RAST.CDS.1850

51. Glucose 6 phosphate transport via phosphate antiport (R_rxn05563)
   2 Phosphate [cytosol] + D-Glucose 6-phosphate [extracellular space] <-> 2 Phosphate [extracellular space] + D-Glucose 6-phosphate [cytosol]
   Genes: Aliivibrio_sp._S50_bc45__testmultiplegenomes.RAST.CDS.3630

52. TRANS RXNBWI 115637cemaizeexpLEU (R_rxn05243)
   H+ [extracellular space] + L-Leucine [extracellular space] <-> H+ [cytosol] + L-Leucine [cytosol]
   Genes: unknown gene

53. TRANS RXNBWI 115637cemaizeexpILE (R_rxn05244)
   H+ [extracellular space] + L-Isoleucine [extracellular space] <-> H+ [cytosol] + L-Isoleucine [cytosol]
   Genes: unknown gene

54. folate transport via proton simport (R_rxn05255)
   Folate [extracellular space] + H+ [extracellular space] <-> H+ [cytosol] + Folate [cytosol]
   Genes: unknown gene

55. TRANS RXNBWI 115637cemaizeexpTHR (R_rxn05300)
   H+ [extracellular space] + L-Threonine [extracellular space] <-> H+ [cytosol] + L-Threonine [cytosol]
   Genes: unknown gene

56. TRANS RXNBWI 115637cemaizeexpTYR (R_rxn05301), EC 2.A.3.1.-
   H+ [extracellular space] + L-Tyrosine [extracellular space] <-> H+ [cytosol] + L-Tyrosine [cytosol]
   Genes: Aliivibrio_sp._S50_bc45__testmultiplegenomes.RAST.CDS.1725 or Aliivibrio_sp._S50_bc45__testmultiplegenomes.RAST.CDS.1751 or Aliivibrio_sp._S50_bc45__testmultiplegenomes.RAST.CDS.1726

57. TRANS RXNBWI 115637cemaizeexpPHE (R_rxn05306), EC 2.A.3.1.-
   H+ [extracellular space] + L-Phenylalanine [extracellular space] <-> H+ [cytosol] + L-Phenylalanine [cytosol]
   Genes: unknown gene

58. TRANS RXNBWI 115637cemaizeexpSER (R_rxn05307), EC 2.A.42.-.-
   H+ [extracellular space] + L-Serine [extracellular space] <-> H+ [cytosol] + L-Serine [cytosol]
   Genes: Aliivibrio_sp._S50_bc45__testmultiplegenomes.RAST.CDS.1731

59. Pantothenate reversible transport via proton symport (R_rxn05308)
   H+ [extracellular space] + pnto_R [extracellular space] <-> H+ [cytosol] + pnto_R [cytosol]
   Genes: unknown gene

60. Nicotinate transport Plasma membrane (R_rxn05310)
   Nicotinate [extracellular space] <-> Nicotinate [cytosol]
   Genes: unknown gene

61. Inorganic phosphate transporter (R_rxn05312), EC 2.A.20.-.-
   H+ [cytosol] + Phosphate [cytosol] -> H+ [extracellular space] + Phosphate [extracellular space]
   Genes: Aliivibrio_sp._S50_bc45__testmultiplegenomes.RAST.CDS.195

62. phosphate transport inout via three Na plus symporter (R_rxn05313), EC 2.A.58.-.-
   3 Sodium [extracellular space] + Phosphate [extracellular space] -> Phosphate [cytosol] + 3 Sodium [cytosol]
   Genes: Aliivibrio_sp._S50_bc45__testmultiplegenomes.RAST.CDS.989

63. TRANS RXNBWI 115401cemaizeexpOH (R_rxn05319)
   H2O [extracellular space] <-> H2O [cytosol]
   Genes: Aliivibrio_sp._S50_bc45__testmultiplegenomes.RAST.CDS.2104

64. TRANS RXN 173ce (R_rxn05466)
   Ammonium [extracellular space] <-> Ammonium [cytosol]
   Genes: Aliivibrio_sp._S50_bc45__testmultiplegenomes.RAST.CDS.963

65. CO2 transporter via diffusion (R_rxn05467)
   CO2 [extracellular space] <-> CO2 [cytosol]
   Genes: unknown gene